A KEGG organism pathway
Organism: Klebsiella pneumoniae 34618 (Prokaryotes > Bacteria > Enterobacteria > Klebsiella) (part 1 of 2)
Derived from the reference map by orthology, which does not show that the pathway is active here.

Reaction sequence 1
1. L-Glutamate => L-Glutamyl-tRNA(Glu). tRNA(Glu) + L-Glutamate + ATP <=> L-Glutamyl-tRNA(Glu) + Diphosphate + AMP (R05578, EC 6.1.1.17). Catalysed by glutamyl-tRNA synthetase: gltX (LI86_07305).
2. L-Glutamyl-tRNA(Glu) => (S)-4-Amino-5-oxopentanoate. L-Glutamyl-tRNA(Glu) + NADPH + H+ <=> (S)-4-Amino-5-oxopentanoate + tRNA(Glu) + NADP+ (R04109, EC 1.2.1.70). Catalysed by glutamyl-tRNA reductase: hemA (LI86_10140).
3. (S)-4-Amino-5-oxopentanoate => 5-Aminolevulinate. 5-Aminolevulinate <=> (S)-4-Amino-5-oxopentanoate (R02272, EC 5.4.3.8). Catalysed by glutamate-1-semialdehyde 2,1-aminomutase: LI86_21840.
4. 5-Aminolevulinate => Porphobilinogen. 2 5-Aminolevulinate <=> Porphobilinogen + 2 H2O (R00036, EC 4.2.1.24). Catalysed by porphobilinogen synthase: LI86_21035.
5. Porphobilinogen => Hydroxymethylbilane. 4 Porphobilinogen + H2O <=> Hydroxymethylbilane + 4 Ammonia (R00084, EC 2.5.1.61). Catalysed by hydroxymethylbilane synthase: hemC (LI86_25755).
6. Hydroxymethylbilane => Uroporphyrinogen III. Hydroxymethylbilane <=> Uroporphyrinogen III + H2O (R03165, EC 4.2.1.75). Catalysed by uroporphyrinogen-III synthase: hemD (LI86_25760).
7. Uroporphyrinogen III => Coproporphyrinogen III. Uroporphyrinogen III <=> Coproporphyrinogen III + 4 CO2 (R03197, EC 4.1.1.37). Catalysed by uroporphyrinogen decarboxylase: hemE (LI86_25365).
8. Coproporphyrinogen III => Protoporphyrinogen IX. Coproporphyrinogen III + Oxygen <=> Protoporphyrinogen IX + 2 CO2 + 2 H2O (R03220, EC 1.3.3.3). Catalysed by coproporphyrinogen III oxidase: LI86_07140. Alternatively: Coproporphyrinogen III + 2 S-Adenosyl-L-methionine <=> Protoporphyrinogen IX + 2 CO2 + 2 L-Methionine + 2 5'-Deoxyadenosine (R06895, EC 1.3.98.3). Catalysed by oxygen-independent coproporphyrinogen III oxidase: LI86_26430.
9. Protoporphyrinogen IX => Protoporphyrin. Protoporphyrinogen IX + 3 Quinone <=> Protoporphyrin + 3 Hydroquinone (R09489, EC 1.3.5.3). Catalysed by menaquinone-dependent protoporphyrinogen oxidase: hemG (LI86_25540).
10. Protoporphyrin => Heme. Protoporphyrin + Fe2+ <=> Heme + 2 H+ (R00310, EC 4.98.1.1). Catalysed by protoporphyrin/coproporphyrin ferrochelatase: LI86_20310.

Reaction sequence 2
1. Cob(II)yrinate a,c diamide => Adenosyl cobyrinate a,c diamide. 2 ATP + 2 Cob(II)yrinate a,c diamide + [Reduced NADPH---hemoprotein reductase] <=> 2 Triphosphate + 2 Adenosyl cobyrinate a,c diamide + [Oxidized NADPH---hemoprotein reductase] (R12184, EC 2.5.1.17). Catalysed by cob(I)alamin adenosyltransferase: LI86_03300; cob(I)alamin adenosyltransferase: LI86_15660.
2. Adenosyl cobyrinate a,c diamide => Adenosyl cobyrinate hexaamide. Adenosyl cobyrinate a,c diamide + 4 L-Glutamine + 4 ATP + 4 H2O <=> Adenosyl cobyrinate hexaamide + 4 L-Glutamate + 4 Orthophosphate + 4 ADP (R05225, EC 6.3.5.10). Catalysed by adenosylcobyric acid synthase: LI86_05215.
3. Adenosyl cobyrinate hexaamide => Adenosyl cobinamide. ATP + Adenosyl cobyrinate hexaamide + (R)-1-Aminopropan-2-ol <=> ADP + Orthophosphate + Adenosyl cobinamide (R07302, EC 6.3.1.10). Catalysed by adenosylcobinamide-phosphate synthase: LI86_05140.
4. Adenosyl cobinamide => Adenosyl cobinamide phosphate. Adenosyl cobinamide + ATP <=> Adenosyl cobinamide phosphate + ADP (R05221, EC 2.7.1.156). Catalysed by adenosylcobinamide kinase / adenosylcobinamide-phosphate guanylyltransferase: cobU (LI86_05220). Alternatively: Adenosyl cobinamide + GTP <=> Adenosyl cobinamide phosphate + GDP (R06558, EC 2.7.1.156). Catalysed by adenosylcobinamide kinase / adenosylcobinamide-phosphate guanylyltransferase: cobU.
Alternative to steps 3-4: Adenosyl cobyrinate hexaamide => Adenosyl cobinamide phosphate. Adenosyl cobyrinate hexaamide + D-1-Aminopropan-2-ol O-phosphate + ATP <=> Adenosyl cobinamide phosphate + ADP + Orthophosphate (R06529, EC 6.3.1.10). Catalysed by adenosylcobinamide-phosphate synthase: LI86_05140.
5. Adenosyl cobinamide phosphate => Adenosine-GDP-cobinamide. Adenosyl cobinamide phosphate + GTP <=> Adenosine-GDP-cobinamide + Diphosphate (R05222, EC 2.7.7.62). Catalysed by adenosylcobinamide kinase / adenosylcobinamide-phosphate guanylyltransferase: cobU.
6. New starting compound: Dimethylbenzimidazole => N1-(5-Phospho-alpha-D-ribosyl)-5,6-dimethylbenzimidazole. Nicotinate D-ribonucleotide + Dimethylbenzimidazole <=> Nicotinate + N1-(5-Phospho-alpha-D-ribosyl)-5,6-dimethylbenzimidazole + H+ (R04148, EC 2.4.2.21). Catalysed by nicotinate-nucleotide--dimethylbenzimidazole phosphoribosyltransferase: cobT (LI86_05225), cobT (LI86_08780).
7. N1-(5-Phospho-alpha-D-ribosyl)-5,6-dimethylbenzimidazole => alpha-Ribazole. N1-(5-Phospho-alpha-D-ribosyl)-5,6-dimethylbenzimidazole + H2O <=> alpha-Ribazole + Orthophosphate (R04594, EC 3.1.3.73). Catalysed by alpha-ribazole phosphatase: LI86_18745.
8. Adenosine-GDP-cobinamide + alpha-Ribazole => Cobamide coenzyme. Cobamide coenzyme + GMP <=> Adenosine-GDP-cobinamide + alpha-Ribazole (R05223, EC 2.7.8.26). Catalysed by adenosylcobinamide-GDP ribazoletransferase: cobS (LI86_08775).

Reaction sequence 3
1. Malonyl-[acyl-carrier protein] => Malonyl-[acp] methyl ester. S-Adenosyl-L-methionine + Malonyl-[acyl-carrier protein] <=> S-Adenosyl-L-homocysteine + Malonyl-[acp] methyl ester (R09543, EC 2.1.1.197). Catalysed by malonyl-CoA O-methyltransferase: LI86_18085.
2. Malonyl-[acp] methyl ester => 3-Ketoglutaryl-[acp] methyl ester. Malonyl-[acp] methyl ester + Malonyl-[acyl-carrier protein] <=> 3-Ketoglutaryl-[acp] methyl ester + CO2 + Acyl-carrier protein (R10115, EC 2.3.1.179, 2.3.1.41). Catalysed by 3-oxoacyl-[acyl-carrier-protein] synthase I: LI86_07500; 3-oxoacyl-[acyl-carrier-protein] synthase II: LI86_12565, LI86_16605.
3. 3-Ketoglutaryl-[acp] methyl ester => 3-Hydroxyglutaryl-[acp] methyl ester. 3-Ketoglutaryl-[acp] methyl ester + NADPH + H+ <=> 3-Hydroxyglutaryl-[acp] methyl ester + NADP+ (R10116, EC 1.1.1.100). Catalysed by 3-oxoacyl-[acyl-carrier protein] reductase: LI86_13010, fabG (LI86_16615), LI86_19005, LI86_21360.
4. 3-Hydroxyglutaryl-[acp] methyl ester => Enoylglutaryl-[acp] methyl ester. 3-Hydroxyglutaryl-[acp] methyl ester <=> Enoylglutaryl-[acp] methyl ester + H2O (R10117, EC 4.2.1.59). Catalysed by 3-hydroxyacyl-[acyl-carrier-protein] dehydratase: LI86_21720.
5. Enoylglutaryl-[acp] methyl ester => Glutaryl-[acp] methyl ester. Enoylglutaryl-[acp] methyl ester + NADPH + H+ <=> Glutaryl-[acp] methyl ester + NADP+ (R10118, EC 1.3.1.10). Catalysed by enoyl-[acyl-carrier protein] reductase I: LI86_15540.
6. Glutaryl-[acp] methyl ester => 3-Ketopimeloyl-[acp] methyl ester. Glutaryl-[acp] methyl ester + Malonyl-[acyl-carrier protein] <=> 3-Ketopimeloyl-[acp] methyl ester + CO2 + Acyl-carrier protein (R10119, EC 2.3.1.179, 2.3.1.41). Catalysed by 3-oxoacyl-[acyl-carrier-protein] synthase I: LI86_07500; 3-oxoacyl-[acyl-carrier-protein] synthase II: LI86_12565, LI86_16605.
7. 3-Ketopimeloyl-[acp] methyl ester => 3-Hydroxypimeloyl-[acp] methyl ester. 3-Ketopimeloyl-[acp] methyl ester + NADPH + H+ <=> 3-Hydroxypimeloyl-[acp] methyl ester + NADP+ (R10120, EC 1.1.1.100). Catalysed by 3-oxoacyl-[acyl-carrier protein] reductase: LI86_13010, fabG, LI86_19005, LI86_21360.
8. 3-Hydroxypimeloyl-[acp] methyl ester => Enoylpimeloyl-[acp] methyl ester. 3-Hydroxypimeloyl-[acp] methyl ester <=> Enoylpimeloyl-[acp] methyl ester + H2O (R10121, EC 4.2.1.59). Catalysed by 3-hydroxyacyl-[acyl-carrier-protein] dehydratase: LI86_21720.
9. Enoylpimeloyl-[acp] methyl ester => Pimeloyl-[acyl-carrier protein] methyl ester. Enoylpimeloyl-[acp] methyl ester + NADPH + H+ <=> Pimeloyl-[acyl-carrier protein] methyl ester + NADP+ (R10122, EC 1.3.1.10). Catalysed by enoyl-[acyl-carrier protein] reductase I: LI86_15540.
10. Pimeloyl-[acyl-carrier protein] methyl ester => Pimeloyl-[acyl-carrier protein]. Pimeloyl-[acyl-carrier protein] methyl ester + H2O <=> Pimeloyl-[acyl-carrier protein] + Methanol (R09725, EC 3.1.1.85). Catalysed by pimeloyl-[acyl-carrier protein] methyl ester esterase: LI86_01710.

Reaction sequence 4
1. GTP => 2,5-Diamino-6-(5-phospho-D-ribosylamino)pyrimidin-4(3H)-one. GTP + 4 H2O <=> Formate + 2,5-Diamino-6-(5-phospho-D-ribosylamino)pyrimidin-4(3H)-one + 2 Orthophosphate (R00425, EC 3.5.4.25). Catalysed by GTP cyclohydrolase II: ribA (LI86_15605).
2. 2,5-Diamino-6-(5-phospho-D-ribosylamino)pyrimidin-4(3H)-one => 5-Amino-6-(5'-phosphoribosylamino)uracil. 2,5-Diamino-6-(5-phospho-D-ribosylamino)pyrimidin-4(3H)-one + H2O <=> 5-Amino-6-(5'-phosphoribosylamino)uracil + Ammonia (R03459, EC 3.5.4.26). Catalysed by diaminohydroxyphosphoribosylaminopyrimidine deaminase / 5-amino-6-(5-phosphoribosylamino)uracil reductase: ribD (LI86_20775).
3. 5-Amino-6-(5'-phosphoribosylamino)uracil => 5-Amino-6-(5'-phospho-D-ribitylamino)uracil. 5-Amino-6-(5'-phospho-D-ribitylamino)uracil + NADP+ <=> 5-Amino-6-(5'-phosphoribosylamino)uracil + NADPH + H+ (R03458, EC 1.1.1.193). Catalysed by diaminohydroxyphosphoribosylaminopyrimidine deaminase / 5-amino-6-(5-phosphoribosylamino)uracil reductase: ribD.
4. 5-Amino-6-(5'-phospho-D-ribitylamino)uracil => 5-Amino-6-(1-D-ribitylamino)uracil. 5-Amino-6-(5'-phospho-D-ribitylamino)uracil + H2O <=> 5-Amino-6-(1-D-ribitylamino)uracil + Orthophosphate (R07280, EC 3.1.3.104). Catalysed by FMN hydrolase / 5-amino-6-(5-phospho-D-ribitylamino)uracil phosphatase: LI86_17685; FMN hydrolase / 5-amino-6-(5-phospho-D-ribitylamino)uracil phosphatase: LI86_25715.
5. New starting compound: D-Ribulose 5-phosphate => L-3,4-Dihydroxybutan-2-one 4-phosphate. D-Ribulose 5-phosphate <=> L-3,4-Dihydroxybutan-2-one 4-phosphate + Formate (R07281, EC 4.1.99.12). Catalysed by 3,4-dihydroxy 2-butanone 4-phosphate synthase: ribB (LI86_03515).
6. 5-Amino-6-(1-D-ribitylamino)uracil + L-3,4-Dihydroxybutan-2-one 4-phosphate => 6,7-Dimethyl-8-(D-ribityl)lumazine. 5-Amino-6-(1-D-ribitylamino)uracil + L-3,4-Dihydroxybutan-2-one 4-phosphate <=> 6,7-Dimethyl-8-(D-ribityl)lumazine + 2 H2O + Orthophosphate (R04457, EC 2.5.1.78). Catalysed by 6,7-dimethyl-8-ribityllumazine synthase: ribH (LI86_20770).
7. 6,7-Dimethyl-8-(D-ribityl)lumazine => Riboflavin. 2 6,7-Dimethyl-8-(D-ribityl)lumazine <=> Riboflavin + 5-Amino-6-(1-D-ribitylamino)uracil (R00066, EC 2.5.1.9). Catalysed by riboflavin synthase: LI86_11365.
8. Riboflavin => FMN. ATP + Riboflavin <=> ADP + FMN (R00549, EC 2.7.1.26). Catalysed by riboflavin kinase / FMN adenylyltransferase: LI86_22675.
9. FMN => FAD. ATP + FMN <=> Diphosphate + FAD (R00161, EC 2.7.7.2). Catalysed by riboflavin kinase / FMN adenylyltransferase: LI86_22675.

Reaction sequence 5
1. Chorismate <=> Isochorismate (R01717, EC 5.4.4.2). Catalysed by menaquinone-specific isochorismate synthase: LI86_07760.
2. Isochorismate => 2-Succinyl-5-enolpyruvyl-6-hydroxy-3-cyclohexene-1-carboxylate. Isochorismate + 2-Oxoglutarate <=> 2-Succinyl-5-enolpyruvyl-6-hydroxy-3-cyclohexene-1-carboxylate + CO2 (R08165, EC 2.2.1.9). Catalysed by 2-succinyl-5-enolpyruvyl-6-hydroxy-3-cyclohexene-1-carboxylate synthase: LI86_07765.
3. 2-Succinyl-5-enolpyruvyl-6-hydroxy-3-cyclohexene-1-carboxylate => (1R,6R)-6-Hydroxy-2-succinylcyclohexa-2,4-diene-1-carboxylate. 2-Succinyl-5-enolpyruvyl-6-hydroxy-3-cyclohexene-1-carboxylate <=> (1R,6R)-6-Hydroxy-2-succinylcyclohexa-2,4-diene-1-carboxylate + Pyruvate (R08166, EC 4.2.99.20). Catalysed by 2-succinyl-6-hydroxy-2,4-cyclohexadiene-1-carboxylate synthase: LI86_07770.
4. (1R,6R)-6-Hydroxy-2-succinylcyclohexa-2,4-diene-1-carboxylate => 2-Succinylbenzoate. 2-Succinylbenzoate + H2O <=> (1R,6R)-6-Hydroxy-2-succinylcyclohexa-2,4-diene-1-carboxylate (R04031, EC 4.2.1.113). Catalysed by o-succinylbenzoate synthase: LI86_07780.
5. 2-Succinylbenzoate => 2-Succinylbenzoyl-CoA. ATP + 2-Succinylbenzoate + CoA <=> AMP + Diphosphate + 2-Succinylbenzoyl-CoA (R04030, EC 6.2.1.26). Catalysed by o-succinylbenzoate---CoA ligase: LI86_07785.
6. 2-Succinylbenzoyl-CoA => 1,4-Dihydroxy-2-naphthoyl-CoA. 2-Succinylbenzoyl-CoA <=> 1,4-Dihydroxy-2-naphthoyl-CoA + H2O (R07263, EC 4.1.3.36). Catalysed by naphthoate synthase: LI86_07775.
7. 1,4-Dihydroxy-2-naphthoyl-CoA => 1,4-Dihydroxy-2-naphthoate. 1,4-Dihydroxy-2-naphthoyl-CoA + H2O <=> 1,4-Dihydroxy-2-naphthoate + CoA (R07262, EC 3.1.2.28). Catalysed by 1,4-dihydroxy-2-naphthoyl-CoA hydrolase: LI86_10565.
8. 1,4-Dihydroxy-2-naphthoate + all-trans-Polyprenyl diphosphate => Demethylmenaquinol. all-trans-Polyprenyl diphosphate + 1,4-Dihydroxy-2-naphthoate <=> Demethylmenaquinol + Diphosphate + CO2 (R10757, EC 2.5.1.74). Catalysed by 1,4-dihydroxy-2-naphthoate polyprenyltransferase: LI86_26165.
9. Demethylmenaquinol => Menaquinol. Demethylmenaquinol + S-Adenosyl-L-methionine <=> Menaquinol + S-Adenosyl-L-homocysteine (R09736, EC 2.1.1.163). Catalysed by demethylmenaquinone methyltransferase / 2-methoxy-6-polyprenyl-1,4-benzoquinol methylase: ubiE (LI86_25620).

Reaction sequence 6
1. Chorismate <=> 4-Hydroxybenzoate. 4-Hydroxybenzoate + Pyruvate <=> Chorismate (R01302, EC 4.1.3.40). Catalysed by chorismate lyase: ubiC (LI86_25115).
2. 4-Hydroxybenzoate + all-trans-Polyprenyl diphosphate => 4-Hydroxy-3-polyprenylbenzoate. all-trans-Polyprenyl diphosphate + 4-Hydroxybenzoate <=> 4-Hydroxy-3-polyprenylbenzoate + Diphosphate (R05000, EC 2.5.1.39). Catalysed by 4-hydroxybenzoate polyprenyltransferase: ubiA (LI86_25110).
3. 4-Hydroxy-3-polyprenylbenzoate => 2-Polyprenylphenol. 2-Polyprenylphenol + CO2 <=> 4-Hydroxy-3-polyprenylbenzoate (R04985, EC 4.1.1.98). Catalysed by 4-hydroxy-3-polyprenylbenzoate decarboxylase: LI86_25575; flavin prenyltransferase: LI86_05605, LI86_07560.
4. 2-Polyprenylphenol => 2-Polyprenyl-6-hydroxyphenol. 2-Polyprenylphenol + NADPH + H+ + Oxygen <=> 2-Polyprenyl-6-hydroxyphenol + NADP+ + H2O (R08768, EC 1.14.13.240). Catalysed by 2-polyprenylphenol 6-hydroxylase: LI86_04395.
5. 2-Polyprenyl-6-hydroxyphenol => 2-Polyprenyl-6-methoxyphenol. 2-Polyprenyl-6-hydroxyphenol + S-Adenosyl-L-methionine <=> 2-Polyprenyl-6-methoxyphenol + S-Adenosyl-L-homocysteine (R08769, EC 2.1.1.222). Catalysed by 2-polyprenyl-6-hydroxyphenyl methylase / 3-demethylubiquinone-9 3-methyltransferase: LI86_07875.
6. 2-Polyprenyl-6-methoxyphenol => 2-Methoxy-6-all-trans-polyprenyl-1,4-benzoquinol. 2-Polyprenyl-6-methoxyphenol + Oxygen <=> 2-Methoxy-6-all-trans-polyprenyl-1,4-benzoquinol + H2O (R12658, EC 1.14.13.-). Catalysed by 2-octaprenyl-6-methoxyphenol hydroxylase: LI86_04390.
7. 2-Methoxy-6-all-trans-polyprenyl-1,4-benzoquinol => 5-Methoxy-2-methyl-3-(all-trans-polyprenyl)benzene-1,4-diol. S-Adenosyl-L-methionine + 2-Methoxy-6-all-trans-polyprenyl-1,4-benzoquinol <=> S-Adenosyl-L-homocysteine + 5-Methoxy-2-methyl-3-(all-trans-polyprenyl)benzene-1,4-diol (R09737, EC 2.1.1.201). Catalysed by demethylmenaquinone methyltransferase / 2-methoxy-6-polyprenyl-1,4-benzoquinol methylase: ubiE.
8. 5-Methoxy-2-methyl-3-(all-trans-polyprenyl)benzene-1,4-diol => 3-Demethylubiquinol. 5-Methoxy-2-methyl-3-(all-trans-polyprenyl)benzene-1,4-diol + Reduced acceptor + Oxygen <=> 3-Demethylubiquinol + Acceptor + H2O (R12067, EC 1.14.99.60). Catalysed by 3-demethoxyubiquinol 3-hydroxylase: ubiF (LI86_18655).
9. 3-Demethylubiquinol => Ubiquinol. S-Adenosyl-L-methionine + 3-Demethylubiquinol <=> S-Adenosyl-L-homocysteine + Ubiquinol (R12657, EC 2.1.1.64). Catalysed by 2-polyprenyl-6-hydroxyphenyl methylase / 3-demethylubiquinone-9 3-methyltransferase: LI86_07875.

Reaction sequence 7 (genes listed for only part of it)
1. GTP => Formamidopyrimidine nucleoside triphosphate. GTP + H2O <=> Formamidopyrimidine nucleoside triphosphate (R00428, EC 3.5.4.16). Catalysed by GTP cyclohydrolase IA: folE (LI86_08140).
2. Formamidopyrimidine nucleoside triphosphate => 2,5-Diaminopyrimidine nucleoside triphosphate. Formamidopyrimidine nucleoside triphosphate + H2O <=> 2,5-Diaminopyrimidine nucleoside triphosphate + Formate (R05046, EC 3.5.4.16). Catalysed by GTP cyclohydrolase IA: folE.
3. 2,5-Diaminopyrimidine nucleoside triphosphate <=> 2,5-Diamino-6-(5'-triphosphoryl-3',4'-trihydroxy-2'-oxopentyl)-amino-4-oxopyrimidine (R05048, EC 3.5.4.16). Catalysed by GTP cyclohydrolase IA: folE.
4. 2,5-Diamino-6-(5'-triphosphoryl-3',4'-trihydroxy-2'-oxopentyl)-amino-4-oxopyrimidine => 7,8-Dihydroneopterin 3'-triphosphate. 7,8-Dihydroneopterin 3'-triphosphate + H2O <=> 2,5-Diamino-6-(5'-triphosphoryl-3',4'-trihydroxy-2'-oxopentyl)-amino-4-oxopyrimidine (R04639, EC 3.5.4.16). Catalysed by GTP cyclohydrolase IA: folE.
5. 7,8-Dihydroneopterin 3'-triphosphate => Dihydroneopterin phosphate. 7,8-Dihydroneopterin 3'-triphosphate + H2O <=> Dihydroneopterin phosphate + Diphosphate (R04638, EC 3.6.1.67). Catalysed by dihydroneopterin triphosphate diphosphatase: nudB (LI86_09360).
6. Dihydroneopterin phosphate => 7,8-Dihydroneopterin. Reaction R04621. No gene is listed for this step.
Alternative to steps 5-6: 7,8-Dihydroneopterin 3'-triphosphate => 7,8-Dihydroneopterin. 7,8-Dihydroneopterin 3'-triphosphate + 3 H2O <=> 7,8-Dihydroneopterin + 3 Orthophosphate (R04620, EC 3.1.3.1). Catalysed by alkaline phosphatase: LI86_20980.
7. 7,8-Dihydroneopterin => 6-(Hydroxymethyl)-7,8-dihydropterin. 7,8-Dihydroneopterin <=> Glycolaldehyde + 6-(Hydroxymethyl)-7,8-dihydropterin (R03504, EC 4.1.2.25). Catalysed by 7,8-dihydroneopterin aldolase/epimerase/oxygenase: folB (LI86_03465).
8. 6-(Hydroxymethyl)-7,8-dihydropterin => 6-Hydroxymethyl-7,8-dihydropterin diphosphate. ATP + 6-(Hydroxymethyl)-7,8-dihydropterin <=> AMP + 6-Hydroxymethyl-7,8-dihydropterin diphosphate (R03503, EC 2.7.6.3). Catalysed by 2-amino-4-hydroxy-6-hydroxymethyldihydropteridine diphosphokinase: LI86_21995.
9. From the product of step 7: 6-(Hydroxymethyl)-7,8-dihydropterin => Dihydropteroate. 6-(Hydroxymethyl)-7,8-dihydropterin + 4-Aminobenzoate <=> Dihydropteroate + H2O (R03066, EC 2.5.1.15). Catalysed by dihydropteroate synthase: folP (LI86_02785).
10. From the product of step 8: 6-Hydroxymethyl-7,8-dihydropterin diphosphate => Dihydropteroate. 6-Hydroxymethyl-7,8-dihydropterin diphosphate + 4-Aminobenzoate <=> Diphosphate + Dihydropteroate (R03067, EC 2.5.1.15). Catalysed by dihydropteroate synthase: folP.
11. Dihydropteroate => Dihydrofolate. ATP + Dihydropteroate + L-Glutamate <=> ADP + Orthophosphate + Dihydrofolate (R02237, EC 6.3.2.12, 6.3.2.17). Catalysed by dihydrofolate synthase / folylpolyglutamate synthase: LI86_07540.
12. Dihydrofolate <=> Tetrahydrofolate. Tetrahydrofolate + NAD+ <=> Dihydrofolate + NADH + H+ (R00936, EC 1.5.1.3). Catalysed by dihydrofolate reductase: folA (LI86_22535). Alternatively: Tetrahydrofolate + NADP+ <=> Dihydrofolate + NADPH + H+ (R00939, EC 1.5.1.3). Catalysed by dihydrofolate reductase: folA.

Reaction sequence 8 (genes listed for only part of it)
1. Sulfur-carrier protein => Adenylyl-[sulfur-carrier protein]. Sulfur-carrier protein + ATP <=> Adenylyl-[sulfur-carrier protein] + Diphosphate (R07459, EC 2.7.7.73). Catalysed by sulfur carrier protein ThiS adenylyltransferase: LI86_25390.
2. Adenylyl-[sulfur-carrier protein] => Thiocarboxy-[sulfur-carrier protein]. [Enzyme]-S-sulfanylcysteine + Adenylyl-[sulfur-carrier protein] + Reduced acceptor <=> AMP + Thiocarboxy-[sulfur-carrier protein] + [Enzyme]-cysteine + Acceptor (R07461, EC 2.8.1.4). Catalysed by tRNA uracil 4-sulfurtransferase: LI86_20730.
3. New starting compound: L-Tyrosine => Iminoglycine. L-Tyrosine + S-Adenosyl-L-methionine + Reduced acceptor <=> Iminoglycine + 4-Cresol + 5'-Deoxyadenosine + L-Methionine + Acceptor (R10246, EC 4.1.99.19). Catalysed by 2-iminoacetate synthase: thiH (LI86_25405).
4. 1-Deoxy-D-xylulose 5-phosphate + Iminoglycine + Thiocarboxy-[sulfur-carrier protein] => 2-[(2R,5Z)-2-Carboxy-4-methylthiazol-5(2H)-ylidene]ethyl phosphate. 1-Deoxy-D-xylulose 5-phosphate + Iminoglycine + Thiocarboxy-[sulfur-carrier protein] <=> 2-[(2R,5Z)-2-Carboxy-4-methylthiazol-5(2H)-ylidene]ethyl phosphate + Sulfur-carrier protein + 2 H2O (R10247, EC 2.8.1.10). Catalysed by thiazole synthase: LI86_25400.
5. 2-[(2R,5Z)-2-Carboxy-4-methylthiazol-5(2H)-ylidene]ethyl phosphate => 2-(2-Carboxy-4-methylthiazol-5-yl)ethyl phosphate. Reaction R09977. No gene is listed for this step.
6. New starting compound: Aminoimidazole ribotide => 4-Amino-2-methyl-5-(phosphooxymethyl)pyrimidine. Aminoimidazole ribotide + S-Adenosyl-L-methionine <=> 4-Amino-2-methyl-5-(phosphooxymethyl)pyrimidine + 5'-Deoxyadenosine + L-Methionine + Formate + CO (R03472, EC 4.1.99.17). Catalysed by phosphomethylpyrimidine synthase: LI86_25380.
7. 4-Amino-2-methyl-5-(phosphooxymethyl)pyrimidine => 4-Amino-5-hydroxymethyl-2-methylpyrimidine diphosphate. ATP + 4-Amino-2-methyl-5-(phosphooxymethyl)pyrimidine <=> ADP + 4-Amino-5-hydroxymethyl-2-methylpyrimidine diphosphate (R04509, EC 2.7.4.7). Catalysed by hydroxymethylpyrimidine/phosphomethylpyrimidine kinase: LI86_08355.
8. 4-Amino-5-hydroxymethyl-2-methylpyrimidine diphosphate + 2-(2-Carboxy-4-methylthiazol-5-yl)ethyl phosphate => Thiamin monophosphate. 4-Amino-5-hydroxymethyl-2-methylpyrimidine diphosphate + 2-(2-Carboxy-4-methylthiazol-5-yl)ethyl phosphate <=> Thiamin monophosphate + Diphosphate + CO2 (R10712, EC 2.5.1.3). Catalysed by thiamine-phosphate pyrophosphorylase: LI86_25385.
9. Thiamin monophosphate => Thiamin diphosphate. ATP + Thiamin monophosphate <=> ADP + Thiamin diphosphate (R00617, EC 2.7.4.16). Catalysed by thiamine-monophosphate kinase: LI86_20760.

Reaction sequence 9
1. L-Glutamyl-tRNA(Glu) => (S)-4-Amino-5-oxopentanoate. Reaction R04109 (hemA), as in step 2 of reaction sequence 1.
2. (S)-4-Amino-5-oxopentanoate => 5-Aminolevulinate. Reaction R02272 (LI86_21840), as in step 3 of reaction sequence 1.
3. 5-Aminolevulinate => Porphobilinogen. Reaction R00036 (LI86_21035), as in step 4 of reaction sequence 1.
4. Porphobilinogen => Hydroxymethylbilane. Reaction R00084 (hemC), as in step 5 of reaction sequence 1.
5. Hydroxymethylbilane => Uroporphyrinogen III. Reaction R03165 (hemD), as in step 6 of reaction sequence 1.
6. Uroporphyrinogen III => Precorrin 2. 2 S-Adenosyl-L-methionine + Uroporphyrinogen III <=> 2 S-Adenosyl-L-homocysteine + Precorrin 2 (R03194, EC 2.1.1.107). Catalysed by uroporphyrin-III C-methyltransferase / precorrin-2 dehydrogenase / sirohydrochlorin ferrochelatase: cysG (LI86_01855), LI86_05520; uroporphyrin-III C-methyltransferase: LI86_25765.
7. Precorrin 2 => Sirohydrochlorin. Precorrin 2 + NAD+ <=> Sirohydrochlorin + NADH + H+ (R03947, EC 1.3.1.76). Catalysed by uroporphyrin-III C-methyltransferase / precorrin-2 dehydrogenase / sirohydrochlorin ferrochelatase: cysG, LI86_05520.
8. Sirohydrochlorin => Siroheme. Siroheme + 2 H+ <=> Fe2+ + Sirohydrochlorin (R02864, EC 4.99.1.4). Catalysed by uroporphyrin-III C-methyltransferase / precorrin-2 dehydrogenase / sirohydrochlorin ferrochelatase: cysG, LI86_05520.

Reaction sequence 10
1. Chorismate <=> 4-Hydroxybenzoate. Reaction R01302 (ubiC), as in step 1 of reaction sequence 6.
2. 4-Hydroxybenzoate + all-trans-Polyprenyl diphosphate => 4-Hydroxy-3-polyprenylbenzoate. Reaction R05000 (ubiA), as in step 2 of reaction sequence 6.
3. 4-Hydroxy-3-polyprenylbenzoate => 2-Polyprenylphenol. Reaction R04985 (LI86_25575, LI86_05605, LI86_07560), as in step 3 of reaction sequence 6.
4. 2-Polyprenylphenol => 2-Polyprenyl-6-hydroxyphenol. 2-Polyprenylphenol + Prephenate + Acceptor <=> 2-Polyprenyl-6-hydroxyphenol + Phenylpyruvate + CO2 + Reduced acceptor (R13439, EC 1.97.1.15). Catalysed by 2-(all-trans-polyprenyl)phenol 6-hydroxylase (prephenate) UbiU: LI86_02900; 2-(all-trans-polyprenyl)phenol 6-hydroxylase (prephenate) UbiV: LI86_02895.
5. 2-Polyprenyl-6-hydroxyphenol => 2-Polyprenyl-6-methoxyphenol. Reaction R08769 (LI86_07875), as in step 5 of reaction sequence 6.
6. 2-Polyprenyl-6-methoxyphenol => 2-Methoxy-6-all-trans-polyprenyl-1,4-benzoquinol. 2-Polyprenyl-6-methoxyphenol + Prephenate + Acceptor <=> 2-Methoxy-6-all-trans-polyprenyl-1,4-benzoquinol + Phenylpyruvate + CO2 + Reduced acceptor (R13440, EC 1.97.1.15). Catalysed by 2-(all-trans-polyprenyl)phenol 6-hydroxylase (prephenate) UbiU: LI86_02900; 2-(all-trans-polyprenyl)phenol 6-hydroxylase (prephenate) UbiV: LI86_02895.
7. 2-Methoxy-6-all-trans-polyprenyl-1,4-benzoquinol => 5-Methoxy-2-methyl-3-(all-trans-polyprenyl)benzene-1,4-diol. Reaction R09737 (ubiE), as in step 7 of reaction sequence 6.
8. 5-Methoxy-2-methyl-3-(all-trans-polyprenyl)benzene-1,4-diol => 3-Demethylubiquinol. 5-Methoxy-2-methyl-3-(all-trans-polyprenyl)benzene-1,4-diol + Prephenate + Acceptor <=> 3-Demethylubiquinol + Phenylpyruvate + CO2 + Reduced acceptor (R13441, EC 1.97.1.15). Catalysed by 2-(all-trans-polyprenyl)phenol 6-hydroxylase (prephenate) UbiU: LI86_02900; 2-(all-trans-polyprenyl)phenol 6-hydroxylase (prephenate) UbiV: LI86_02895.
9. 3-Demethylubiquinol => Ubiquinol. Reaction R12657 (LI86_07875), as in step 9 of reaction sequence 6.

Reaction sequence 11
1. L-Aspartate => Iminoaspartate. L-Aspartate + Oxygen <=> Iminoaspartate + Hydrogen peroxide (R00481, EC 1.4.3.16). Catalysed by L-aspartate oxidase: LI86_06540. Alternatively: L-Aspartate + NAD+ <=> Iminoaspartate + NADH + H+ (R07410, EC 1.4.1.21). Catalysed by aspartate dehydrogenase: LI86_04285. Alternatively: L-Aspartate + NADP+ <=> Iminoaspartate + NADPH + H+ (R07407, EC 1.4.1.21). Catalysed by aspartate dehydrogenase: LI86_04285.

Name of this pathway: Biosynthesis of cofactors - Klebsiella pneumoniae 34618
KEGG pathway kpnu01240
Class: Pathway map
